# Carbon metabolism - Lactococcus lactis AI06
KEGG pathway llj01200
Organism: Lactococcus lactis AI06 (Prokaryotes > Bacteria > Bacilli > Lactococcus)
Projected from a reference pathway through KEGG orthologs, so not all of it need apply to this organism.
Class: Pathway map

Carbon metabolism is the most basic aspect of life. This map presents an overall view of central carbon metabolism, where the number of carbons is shown for each compound denoted by a circle, excluding a cofactor (CoA, CoM, THF, or THMPT) that is replaced by an asterisk. The map contains carbon utilization pathways of glycolysis (map00010), pentose phosphate pathway (map00030), and citrate cycle (map00020), and six known carbon fixation pathways (map00710 and map00720) as well as some pathways of methane metabolism (map00680). The six carbon fixation pathways are: (1) reductive pentose phosphate cycle (Calvin cycle) in plants and cyanobacteria that perform oxygenic photosynthesis, (2) reductive citrate cycle in photosynthetic green sulfur bacteria and some chemolithoautotrophs, (3) 3-hydroxypropionate bi-cycle in photosynthetic green nonsulfur bacteria, two variants of 4-hydroxybutyrate pathways in Crenarchaeota called (4) hydroxypropionate-hydroxybutyrate cycle and (5) dicarboxylate-hydroxybutyrate cycle, and (6) reductive acetyl-CoA pathway in methanogenic bacteria.

Glycolysis (Embden-Meyerhof pathway), glucose => pyruvate (module M00001, complete in this genome):
Step 1: alpha-D-Glucose => alpha-D-Glucose 6-phosphate. ATP + alpha-D-Glucose <=> ADP + alpha-D-Glucose 6-phosphate (R01786, EC 2.7.1.2). Catalysed by glucokinase: glk (LG36_1977).
Step 2: alpha-D-Glucose 6-phosphate <=> D-Fructose 6-phosphate (R13199, EC 5.3.1.9). Catalysed by glucose-6-phosphate isomerase: pgi (LG36_2103).
Step 3: D-Fructose 6-phosphate => D-Fructose 1,6-bisphosphate. ATP + D-Fructose 6-phosphate <=> ADP + D-Fructose 1,6-bisphosphate (R00756, EC 2.7.1.11). Catalysed by 6-phosphofructokinase 1: pfkA (LG36_1051).
Step 4: D-Fructose 1,6-bisphosphate <=> Glycerone phosphate + D-Glyceraldehyde 3-phosphate (R01068, EC 4.1.2.13). Catalysed by fructose-bisphosphate aldolase, class II: LG36_0662, fbaA (LG36_1864).
Step 5: Glycerone phosphate <=> D-Glyceraldehyde 3-phosphate. D-Glyceraldehyde 3-phosphate <=> Glycerone phosphate (R01015, EC 5.3.1.1). Catalysed by triosephosphate isomerase (TIM): tpiA (LG36_1248).
Step 6: D-Glyceraldehyde 3-phosphate <=> 3-Phospho-D-glyceroyl phosphate. D-Glyceraldehyde 3-phosphate + Orthophosphate + NAD+ <=> 3-Phospho-D-glyceroyl phosphate + NADH + H+ (R01061, EC 1.2.1.12). Catalysed by glyceraldehyde 3-phosphate dehydrogenase (phosphorylating): gapA (LG36_0484), gapB (LG36_2183).
Step 7: 3-Phospho-D-glyceroyl phosphate <=> 3-Phospho-D-glycerate. ATP + 3-Phospho-D-glycerate <=> ADP + 3-Phospho-D-glyceroyl phosphate (R01512, EC 2.7.2.3). Catalysed by phosphoglycerate kinase: pgk (LG36_0228).
Step 8: 3-Phospho-D-glycerate <=> 2-Phospho-D-glycerate. 2-Phospho-D-glycerate <=> 3-Phospho-D-glycerate (R01518, EC 5.4.2.11). Catalysed by 2,3-bisphosphoglycerate-dependent phosphoglycerate mutase: pmg (LG36_0339), yrgI (LG36_1668).
Step 9: 2-Phospho-D-glycerate <=> Phosphoenolpyruvate. 2-Phospho-D-glycerate <=> Phosphoenolpyruvate + H2O (R00658, EC 4.2.1.11). Catalysed by enolase 1/2/3: enoA (LG36_0257), enoB (LG36_0604).
Step 10: Phosphoenolpyruvate => Pyruvate. ATP + Pyruvate <=> ADP + Phosphoenolpyruvate (R00200, EC 2.7.1.40). Catalysed by pyruvate kinase: pyk (LG36_1052).

Pentose phosphate pathway, oxidative phase, glucose-6P => ribulose-5P (module M00006, complete in this genome):
Step 1: beta-D-Glucose 6-phosphate => D-Glucono-1,5-lactone 6-phosphate. beta-D-Glucose 6-phosphate + NADP+ <=> D-Glucono-1,5-lactone 6-phosphate + NADPH + H+ (R02736, EC 1.1.1.363, 1.1.1.49). Catalysed by glucose-6-phosphate 1-dehydrogenase: zwf (LG36_2159). Alternatively: beta-D-Glucose 6-phosphate + NAD+ <=> D-Glucono-1,5-lactone 6-phosphate + NADH + H+ (R10907, EC 1.1.1.363). Catalysed by glucose-6-phosphate 1-dehydrogenase: zwf.
Step 2: D-Glucono-1,5-lactone 6-phosphate => 6-Phospho-D-gluconate. D-Glucono-1,5-lactone 6-phosphate + H2O <=> 6-Phospho-D-gluconate (R02035, EC 3.1.1.31). Catalysed by 6-phosphogluconolactonase: ywcC (LG36_2088).
Step 3: 6-Phospho-D-gluconate => D-Ribulose 5-phosphate. 6-Phospho-D-gluconate + NADP+ <=> D-Ribulose 5-phosphate + CO2 + NADPH + H+ (R01528, EC 1.1.1.44). Catalysed by 6-phosphogluconate dehydrogenase: gnd (LG36_0586), gntZ (LG36_2119). Alternatively: 6-Phospho-D-gluconate + NAD+ <=> D-Ribulose 5-phosphate + CO2 + NADH + H+ (R10221, EC 1.1.1.343). Catalysed by 6-phosphogluconate dehydrogenase: gnd, gntZ.

Serine biosynthesis, glycerate-3P => serine (module M00020, complete in this genome):
Step 1: 3-Phospho-D-glycerate => 3-Phosphonooxypyruvate. 3-Phospho-D-glycerate + NAD+ <=> 3-Phosphonooxypyruvate + NADH + H+ (R01513, EC 1.1.1.95). Catalysed by D-3-phosphoglycerate dehydrogenase / 2-oxoglutarate reductase: serA (LG36_0568).
Step 2: 3-Phosphonooxypyruvate => O-Phospho-L-serine. O-Phospho-L-serine + 2-Oxoglutarate <=> 3-Phosphonooxypyruvate + L-Glutamate (R04173, EC 2.6.1.52). Catalysed by phosphoserine aminotransferase: serC (LG36_0567).
Step 3: O-Phospho-L-serine => L-Serine. O-Phospho-L-serine + H2O <=> L-Serine + Orthophosphate (R00582, EC 3.1.3.3). Catalysed by phosphoserine phosphatase: serB (LG36_0569).

Citrate cycle, first carbon oxidation, oxaloacetate => 2-oxoglutarate (module M00010, complete in this genome):
Step 1: Oxaloacetate + Acetyl-CoA <=> Citrate. Citrate + CoA <=> Acetyl-CoA + H2O + Oxaloacetate (R00351, EC 2.3.3.1, 2.3.3.5). Catalysed by citrate synthase: gltA (LG36_0615).
Step 2: Citrate => Isocitrate. Citrate <=> cis-Aconitate + H2O (R01325, EC 4.2.1.3). Catalysed by aconitate hydratase: citB (LG36_0616). Then: Isocitrate <=> cis-Aconitate + H2O (R01900, EC 4.2.1.3). Catalysed by aconitate hydratase: citB. Alternatively: Citrate <=> Isocitrate (R01324, EC 4.2.1.3). Catalysed by aconitate hydratase: citB.
Step 3: Isocitrate => 2-Oxoglutarate. Isocitrate + NADP+ <=> Oxalosuccinate + NADPH + H+ (R01899, EC 1.1.1.42). Catalysed by isocitrate dehydrogenase: icd (LG36_0617). Then: Oxalosuccinate <=> 2-Oxoglutarate + CO2 (R00268, EC 1.1.1.42). Catalysed by isocitrate dehydrogenase: icd. Alternatively: Isocitrate + NADP+ <=> 2-Oxoglutarate + CO2 + NADPH + H+ (R00267, EC 1.1.1.42). Catalysed by isocitrate dehydrogenase: icd.

Pyruvate oxidation, pyruvate => acetyl-CoA (module M00307, complete in this genome):
Step 1: Pyruvate + Thiamin diphosphate => 2-(alpha-Hydroxyethyl)thiamine diphosphate. Pyruvate + Thiamin diphosphate <=> 2-(alpha-Hydroxyethyl)thiamine diphosphate + CO2 (R00014, EC 1.2.4.1). Catalysed by pyruvate dehydrogenase E1 component subunit alpha: pdhA (LG36_0039); pyruvate dehydrogenase E1 component subunit beta: pdhB (LG36_0038).
Step 2: 2-(alpha-Hydroxyethyl)thiamine diphosphate + Enzyme N6-(lipoyl)lysine <=> [Dihydrolipoyllysine-residue acetyltransferase] S-acetyldihydrolipoyllysine + Thiamin diphosphate (R03270, EC 1.2.4.1). Catalysed by pyruvate dehydrogenase E1 component subunit alpha: pdhA; pyruvate dehydrogenase E1 component subunit beta: pdhB.
Step 3: [Dihydrolipoyllysine-residue acetyltransferase] S-acetyldihydrolipoyllysine => Acetyl-CoA + Enzyme N6-(dihydrolipoyl)lysine. Acetyl-CoA + Enzyme N6-(dihydrolipoyl)lysine <=> CoA + [Dihydrolipoyllysine-residue acetyltransferase] S-acetyldihydrolipoyllysine (R02569, EC 2.3.1.12). Catalysed by pyruvate dehydrogenase E2 component (dihydrolipoyllysine-residue acetyltransferase): pdhC (LG36_0037).
  Alternative to steps 1-3: Pyruvate => Acetyl-CoA. Pyruvate + CoA + NAD+ <=> Acetyl-CoA + CO2 + NADH + H+ (R00209, EC 1.2.1.104). Catalysed by pyruvate dehydrogenase E1 component subunit alpha: pdhA; pyruvate dehydrogenase E1 component subunit beta: pdhB; dihydrolipoyl dehydrogenase: pdhD (LG36_0036); pyruvate dehydrogenase E2 component (dihydrolipoyllysine-residue acetyltransferase): pdhC. Alternatively: 2 Reduced ferredoxin + Acetyl-CoA + CO2 + 2 H+ <=> 2 Oxidized ferredoxin + Pyruvate + CoA (R01196, EC 1.2.7.1). Catalysed by pyruvate-ferredoxin/flavodoxin oxidoreductase: nifJ (LG36_0421). Alternatively: Pyruvate + CoA + Oxidized flavodoxin <=> Acetyl-CoA + CO2 + Reduced flavodoxin (R10866, EC 1.2.8.1). Catalysed by pyruvate-ferredoxin/flavodoxin oxidoreductase: nifJ.
Step 4: Enzyme N6-(dihydrolipoyl)lysine => Enzyme N6-(lipoyl)lysine. Enzyme N6-(dihydrolipoyl)lysine + NAD+ <=> Enzyme N6-(lipoyl)lysine + NADH + H+ (R07618, EC 1.8.1.4). Catalysed by dihydrolipoyl dehydrogenase: pdhD.

Cysteine biosynthesis, serine => cysteine (module M00021, complete in this genome):
Step 1: L-Serine => O-Acetyl-L-serine. L-Serine + Acetyl-CoA <=> O-Acetyl-L-serine + CoA (R00586, EC 2.3.1.30). Catalysed by serine O-acetyltransferase: cysE (LG36_1809).
Step 2: O-Acetyl-L-serine + Hydrogen sulfide => L-Cysteine. O-Acetyl-L-serine + Hydrogen sulfide <=> L-Cysteine + Acetate (R00897, EC 2.5.1.47). Catalysed by cysteine synthase: cysM (LG36_0465), cysK (LG36_0768).

Phosphate acetyltransferase-acetate kinase pathway, acetyl-CoA => acetate (module M00579, complete in this genome):
Step 1: Acetyl-CoA <=> Acetyl phosphate. Acetyl-CoA + Orthophosphate <=> CoA + Acetyl phosphate (R00230, EC 2.3.1.8). Catalysed by phosphate acetyltransferase: eutD (LG36_1611).
Step 2: Acetyl phosphate <=> Acetate. ATP + Acetate <=> ADP + Acetyl phosphate (R00315, EC 2.7.2.1). Catalysed by acetate kinase: ackA1 (LG36_1965), ackA2 (LG36_1966).

Pentose phosphate pathway (Pentose phosphate cycle) (module M00004, partly present):
Step 1: beta-D-Glucose 6-phosphate => D-Glucono-1,5-lactone 6-phosphate. Reaction R02736 (zwf), as in step 1 of module M00006. Alternatively: Reaction R10907 (zwf), as in step 1 of module M00006.
Step 2: D-Glucono-1,5-lactone 6-phosphate => 6-Phospho-D-gluconate. Reaction R02035 (ywcC), as in step 2 of module M00006.
Step 3: 6-Phospho-D-gluconate => D-Ribulose 5-phosphate. Reaction R01528 (gnd, gntZ), as in step 3 of module M00006. Alternatively: Reaction R10221 (gnd, gntZ), as in step 3 of module M00006.
Step 4: D-Ribulose 5-phosphate <=> D-Xylulose 5-phosphate (R01529, EC 5.1.3.1). Catalysed by ribulose-phosphate 3-epimerase: rpe (LG36_1881).
Step 5: From the product of step 3: D-Ribulose 5-phosphate <=> D-Ribose 5-phosphate. D-Ribose 5-phosphate <=> D-Ribulose 5-phosphate (R01056, EC 5.3.1.6). Catalysed by ribose 5-phosphate isomerase A: LG36_0650, rpiA (LG36_2170).
Step 6: D-Ribose 5-phosphate + D-Xylulose 5-phosphate <=> Sedoheptulose 7-phosphate + D-Glyceraldehyde 3-phosphate. Sedoheptulose 7-phosphate + D-Glyceraldehyde 3-phosphate <=> D-Ribose 5-phosphate + D-Xylulose 5-phosphate (R01641, EC 2.2.1.1). Catalysed by transketolase: LG36_1574.
Step 7: Sedoheptulose 7-phosphate + D-Glyceraldehyde 3-phosphate <=> D-Erythrose 4-phosphate + D-Fructose 6-phosphate. Reaction R08575. No gene is listed for this step.
Step 8: D-Erythrose 4-phosphate + D-Xylulose 5-phosphate <=> D-Fructose 6-phosphate + D-Glyceraldehyde 3-phosphate. D-Fructose 6-phosphate + D-Glyceraldehyde 3-phosphate <=> D-Erythrose 4-phosphate + D-Xylulose 5-phosphate (R01067, EC 2.2.1.1). Catalysed by transketolase: LG36_1574.
Step 9: D-Fructose 6-phosphate <=> alpha-D-Glucose 6-phosphate. Reaction R13199 (pgi), as in step 2 of module M00001.
Step 10: alpha-D-Glucose 6-phosphate <=> beta-D-Glucose 6-phosphate (R02739, EC 5.3.1.9). Catalysed by glucose-6-phosphate isomerase: pgi.

Semi-phosphorylative Entner-Doudoroff pathway, gluconate => glycerate-3P (module M00308, partly present):
Step 1: D-Gluconic acid => 2-Dehydro-3-deoxy-D-gluconate. Reaction R01538. No gene is listed for this step.
Step 2: 2-Dehydro-3-deoxy-D-gluconate => 2-Dehydro-3-deoxy-6-phospho-D-gluconate. ATP + 2-Dehydro-3-deoxy-D-gluconate <=> ADP + 2-Dehydro-3-deoxy-6-phospho-D-gluconate (R01541, EC 2.7.1.45). Catalysed by 2-dehydro-3-deoxygluconokinase: kdgK (LG36_1579).
Step 3: 2-Dehydro-3-deoxy-6-phospho-D-gluconate <=> D-Glyceraldehyde 3-phosphate + Pyruvate (R05605, EC 4.1.2.14). Catalysed by 2-dehydro-3-deoxyphosphogluconate aldolase / (4S)-4-hydroxy-2-oxoglutarate aldolase: kdgA (LG36_1578).
Step 4: D-Glyceraldehyde 3-phosphate <=> 3-Phospho-D-glyceroyl phosphate. Reaction R01061 (gapA, gapB), as in step 6 of module M00001.
Step 5: 3-Phospho-D-glyceroyl phosphate <=> 3-Phospho-D-glycerate. Reaction R01512 (pgk), as in step 7 of module M00001.

Further reactions:
  Acetyl-CoA => Malonyl-CoA. ATP + Acetyl-CoA + HCO3- <=> ADP + Orthophosphate + Malonyl-CoA (R00742, EC 6.4.1.2). Catalysed by acetyl-CoA carboxylase, biotin carboxylase subunit: accC (LG36_0764); acetyl-CoA carboxylase carboxyl transferase subunit alpha: accA (LG36_0766); acetyl-CoA carboxylase carboxyl transferase subunit beta: accD (LG36_0765); acetyl-CoA carboxylase biotin carboxyl carrier protein: LG36_0761.
  Acetoacetyl-CoA <=> Acetyl-CoA. 2 Acetyl-CoA <=> CoA + Acetoacetyl-CoA (R00238, EC 2.3.1.9). Catalysed by acetyl-CoA C-acetyltransferase: thiL (LG36_1521), fadA (LG36_1738).
  D-Erythrose 4-phosphate + Glycerone phosphate => Sedoheptulose 1,7-bisphosphate. Sedoheptulose 1,7-bisphosphate <=> Glycerone phosphate + D-Erythrose 4-phosphate (R01829, EC 4.1.2.13). Catalysed by fructose-bisphosphate aldolase, class II: LG36_0662, fbaA.
  Pyruvate => Oxaloacetate. ATP + Pyruvate + HCO3- <=> ADP + Orthophosphate + Oxaloacetate (R00344, EC 6.4.1.1). Catalysed by pyruvate carboxylase: pycA (LG36_0614).
  Glycine => L-Serine. 5,10-Methylenetetrahydrofolate + Glycine + H2O <=> Tetrahydrofolate + L-Serine (R00945, EC 2.1.2.1). Catalysed by glycine hydroxymethyltransferase: glyA (LG36_0565).
  Glycine => Ammonia. Glycine + Tetrahydrofolate + NAD+ <=> 5,10-Methylenetetrahydrofolate + Ammonia + CO2 + NADH + H+ (R01221, EC 1.4.1.27). Catalysed by dihydrolipoyl dehydrogenase: pdhD.
  Formate + Tetrahydrofolate => 10-Formyltetrahydrofolate. Tetrahydrofolate + Formate + ATP <=> ADP + Orthophosphate + 10-Formyltetrahydrofolate (R00943, EC 6.3.4.3). Catalysed by formate--tetrahydrofolate ligase: fhs (LG36_1390).
  10-Formyltetrahydrofolate => 5,10-Methenyltetrahydrofolate. 5,10-Methenyltetrahydrofolate + H2O <=> 10-Formyltetrahydrofolate + H+ (R01655, EC 3.5.4.9). Catalysed by methylenetetrahydrofolate dehydrogenase (NADP+) / methenyltetrahydrofolate cyclohydrolase: folD (LG36_1485).
  5,10-Methenyltetrahydrofolate => 5,10-Methylenetetrahydrofolate. 5,10-Methylenetetrahydrofolate + NADP+ <=> 5,10-Methenyltetrahydrofolate + NADPH (R01220, EC 1.5.1.5). Catalysed by methylenetetrahydrofolate dehydrogenase (NADP+) / methenyltetrahydrofolate cyclohydrolase: folD.
  5,10-Methylenetetrahydrofolate => 5-Methyltetrahydrofolate. 5-Methyltetrahydrofolate + NAD+ <=> 5,10-Methylenetetrahydrofolate + NADH + H+ (R07168, EC 1.5.1.54). Catalysed by methylenetetrahydrofolate reductase (NADH): metF (LG36_1147).
  Dihydrolipoylprotein => Lipoylprotein. Dihydrolipoylprotein + NAD+ <=> Lipoylprotein + NADH + H+ (R03815, EC 1.8.1.4). Catalysed by dihydrolipoyl dehydrogenase: pdhD.
  D-Ribose 5-phosphate <=> 5-Phospho-alpha-D-ribose 1-diphosphate. ATP + D-Ribose 5-phosphate <=> AMP + 5-Phospho-alpha-D-ribose 1-diphosphate (R01049, EC 2.7.6.1). Catalysed by ribose-phosphate pyrophosphokinase: prsA (LG36_0798), prsB (LG36_1813).
  (Z)-But-2-ene-1,2,3-tricarboxylate <=> (2S,3R)-3-Hydroxybutane-1,2,3-tricarboxylate. (2S,3R)-3-Hydroxybutane-1,2,3-tricarboxylate <=> (Z)-But-2-ene-1,2,3-tricarboxylate + H2O (R04425, EC 4.2.1.99). Catalysed by aconitate hydratase A / 2-methylisocitrate dehydratase: citB.
  2-Oxoglutarate => Succinyl-CoA. 2-Oxoglutarate + CoA + NAD+ <=> Succinyl-CoA + CO2 + NADH + H+ (R08549, EC 1.2.1.105). Catalysed by dihydrolipoyl dehydrogenase: pdhD.
  alpha-D-Glucose 6-phosphate <=> beta-D-Fructose 6-phosphate (R02740, EC 5.3.1.9). Catalysed by glucose-6-phosphate isomerase: pgi.
  L-Serine => Ammonia + Pyruvate. L-Serine <=> Pyruvate + Ammonia (R00220, EC 4.3.1.17, 4.3.1.19). Catalysed by L-serine dehydratase: sdaB (LG36_0808), sdaA (LG36_0809); threonine dehydratase: ilvA (LG36_1173).
  Ammonia => Carbamoyl phosphate. ATP + Ammonia + HCO3- <=> ADP + Carbamoyl phosphate + H2O (R00150, EC 2.7.2.2). Catalysed by carbamate kinase: arcC1 (LG36_1652), arcC2 (LG36_1985), arcC3 (LG36_1986).
  D-Gluconic acid => 6-Phospho-D-gluconate. ATP + D-Gluconic acid <=> ADP + 6-Phospho-D-gluconate (R01737, EC 2.7.1.12). Catalysed by gluconokinase: gntK (LG36_2118).

Modules complete in this genome:
  Serine biosynthesis, glycerate-3P => serine (M00020)
  Cysteine biosynthesis, serine => cysteine (M00021)
  Citrate cycle, first carbon oxidation, oxaloacetate => 2-oxoglutarate (M00010)
  Glycolysis, core module involving three-carbon compounds (M00002)
  PRPP biosynthesis, ribose-5P => PRPP (M00005)
  Pentose phosphate pathway, oxidative phase, glucose-6P => ribulose-5P (M00006)
  Glycolysis (Embden-Meyerhof pathway), glucose => pyruvate (M00001)
  Phosphate acetyltransferase-acetate kinase pathway, acetyl-CoA => acetate (M00579)
  Pyruvate oxidation, pyruvate => acetyl-CoA (M00307)
